AGORA2 Escherichia coli 1 2264: Geraniol degradation
Organism: Escherichia coli 1 2264
4 reactions and 11 genes.

1. geranyl-diphosphate diphosphate-lyase [(3R)-linalool-forming] (GDPDPL)
   Geranyl diphosphate + H2O ⇌ (3R)-Linalool + Diphosphate  (cytosol)
   Genes: EC12264_RS24105 or WP_000424181.1

2. geranial:NAD+ oxidoreductase (GRNLOR)
   H2O + NAD+ + trans-Citral ⇌ Geranic acid + 2 H+ + NADH  (cytosol)
   Genes: WP_001289162.1 or WP_000799956.1 or EC12264_RS16000

3. 3-hydroxy-5-methylhex-4-enoyl-CoA:NAD+ oxidoreductase (HMHOR)
   3-Hydroxy-5-methylhex-4-enoyl-CoA + NAD+ ⇌ 5-Methyl-3-oxo-4-hexenoyl-CoA + H+ + NADH  (cytosol)
   Genes: EC12264_RS18510 or EC12264_RS09765

4. 3-hydroxy-3-(4-methylpent-3-en-1-yl)glutaryl-CoA acetate-lyase (HMPGCOAAL)
   3-Hydroxy-3-(4-methylpent-3-en-1-yl)glutaryl-CoA ⇌ 7-Methyl-3-oxo-6-octenoyl-CoA + Acetate  (cytosol)
   Genes: EC12264_RS07975 or EC12264_RS15045 or WP_000224726.1 or WP_001149830.1